Immune Oncology Model (popellab/SPQSP_PDAC): genome-scale metabolic model of an organism or community that the file does not name
File PDAC_model.sbml in the GitHub repository popellab/SPQSP_PDAC.

The model has 285 reactions, 164 metabolites and 0 genes. Metabolites by compartment: V_T 37, syn_CD8_C1 31, syn_CD8_APC 31, syn_M_C 17, V_LN 16, V_C 9, V_P 8, V_ID 5, V_e 4, A_e 3, A_s 3.
The model file names no subsystems; reactions are grouped by the subsystem or pathway that their identifiers have in BiGG, VMH, KEGG or MetaCyc, so a group may be only a fragment of its pathway.

Subsystems (reactions, genes):
- Exchange and demand reactions: 154, 0
- Reactions with no subsystem: 85, 0
- Transport: 46, 0